Cardiolipin Biosynthesis CL(10:0/16:0/16:1(9Z)/26:0) (PW005214)

Organism: Saccharomyces cerevisiae S288C
Source: YMDB

Reactions of these enzymes among the pathway's metabolites:
1. PA(10:0/16:0) + Hydrogen Ion + Cytidine triphosphate => Pyrophosphate + CDP-DG(10:0/16:0); enzyme: Phosphatidate cytidylyltransferase (CDS1), Phosphatidate cytidylyltransferase, mitochondrial (TAM41)
2. CDP-DG(10:0/16:0) + Glycerol 3-phosphate => PGP(16:0/16:0) + Hydrogen Ion + Cytidine monophosphate; enzyme: CDP-diacylglycerol--glycerol-3-phosphate 3-phosphatidyltransferase (PGS1)
3. PGP(16:0/16:0) + water => phosphate + PG(16:0/16:0); enzyme: Phosphatidylglycerophosphatase GEP4, mitochondrial (GEP4)
4. PG(16:0/16:0) + CDP-DG(16:1(9Z)/26:0) => Cytidine monophosphate + Hydrogen Ion + CL(10:0/16:0/16:1(9Z)/26:0); enzyme: Cardiolipin synthase (CRD1)
5. CL(10:0/16:0/16:1(9Z)/26:0) => 1-MLCL(0:0/10:0/16:0/16:1(9Z)); enzyme: Cld1p (N1P9W4)
6. 2-MLCL(10:0/16:0/16:1(9Z)/0:0) => CL(10:0/16:0/16:1(9Z)/26:0); enzyme: Taz1p (N1NWI7)

Proteins:
Probable 1-acyl-sn-glycerol-3-phosphate acyltransferase (SLC1, YDL052C, P33333); Glycerol-3-phosphate O-acyltransferase 1 (GPT1, YBL011W, P32784); Glycerol-3-phosphate O-acyltransferase 2 (GPT2, YKR067W, P36148); Lysophospholipid acyltransferase (ALE1, YOR175C, Q08548); CDP-diacylglycerol--glycerol-3-phosphate 3-phosphatidyltransferase (PGS1, YCL004W, P25578); Phosphatidate cytidylyltransferase (CDS1, YBR029C, P38221); Cardiolipin synthase (CRD1, YDL142C, Q07560); Lipase 5 (TGL5, YOR081C, Q12043); Lipase 4 (TGL4, YKR089C, P36165); Phosphatidylglycerophosphatase GEP4, mitochondrial (GEP4, YHR100C, P38812); Taz1p (N1NWI7); Cld1p (N1P9W4); Mitochondrial distribution and morphology protein 35 (MDM35, YKL053C-A, O60200); Mitochondrial distribution and morphology protein 10 (MDM10, YAL010C, P18409); Maintenance of mitochondrial morphology protein 1 (MMM1, YLL006W, P41800); Mitochondrial distribution and morphology protein 34 (MDM34, YGL219C, P53083); Phosphatidate cytidylyltransferase, mitochondrial (TAM41, YGR046W, P53230); Protein UPS1, mitochondrial (UPS1, YLR193C, Q05776); Lysophosphatidic acid:oleoyl-CoA acyltransferase 1 (LOA1, YPR139C, Q06508); Mitochondrial distribution and morphology protein 12 (MDM12, YOL009C, Q92328)

Metabolites:
Coenzyme A; Glycerol 3-phosphate; Pyrophosphate; LPA(16:0/0:0); Cytidine triphosphate; Palmityl-CoA; Dihydroxyacetone phosphate; Cytidine monophosphate; NADPH; NADP; hexadec-2-enoyl-CoA; palmitoyl-CoA; hydron; water; phosphate; PA(16:0/16:1(9Z)); CL(10:0/16:0/16:1(9Z)/26:0); 1-MLCL(0:0/10:0/16:0/16:1(9Z)); 2-MLCL(10:0/16:0/16:1(9Z)/0:0); CDP-DG(10:0/16:0); CDP-DG(16:1(9Z)/26:0); PA(10:0/16:0); PGP(16:0/16:0); PG(16:0/16:0); Glycerone phosphate